A KEGG organism pathway
Organism: Enterobacteriaceae endosymbiont of Macroplea mutica (Prokaryotes > Bacteria > Enterobacteria > unclassified Enterobacteriaceae)
Genes are placed on KEGG's reference pathway by orthology. The organism may not use every step.
Only part of this genome's gene assignments is listed here.

[Reactions]
- UDP-N-acetyl-alpha-D-glucosamine => UDP-N-acetyl-3-(1-carboxyvinyl)-D-glucosamine. Phosphoenolpyruvate + UDP-N-acetyl-alpha-D-glucosamine <=> UDP-N-acetyl-3-(1-carboxyvinyl)-D-glucosamine + Orthophosphate (R00660, EC 2.5.1.7). Catalysed by UDP-N-acetylglucosamine 1-carboxyvinyltransferase: murA (GJT87_02240).
- UDP-N-acetyl-3-(1-carboxyvinyl)-D-glucosamine => UDP-N-acetylmuramate. UDP-N-acetylmuramate + NAD+ <=> UDP-N-acetyl-3-(1-carboxyvinyl)-D-glucosamine + NADH + H+ (R03191, EC 1.3.1.98). Catalysed by UDP-N-acetylmuramate dehydrogenase: murB (GJT87_00030).
- UDP-N-acetylmuramate => UDP-N-acetylmuramoyl-L-alanine. ATP + UDP-N-acetylmuramate + L-Alanine <=> ADP + Orthophosphate + UDP-N-acetylmuramoyl-L-alanine (R03193, EC 6.3.2.8). Catalysed by UDP-N-acetylmuramate--alanine ligase: GJT87_00735.
- UDP-N-acetylmuramoyl-L-alanine => UDP-N-acetylmuramoyl-L-alanyl-D-glutamate. ATP + UDP-N-acetylmuramoyl-L-alanine + D-Glutamate <=> ADP + Orthophosphate + UDP-N-acetylmuramoyl-L-alanyl-D-glutamate (R02783, EC 6.3.2.9). Catalysed by UDP-N-acetylmuramoylalanine--D-glutamate ligase: murD (GJT87_00725).
- UDP-N-acetylmuramoyl-L-alanyl-gamma-D-glutamyl-L-lysine + D-Alanyl-D-alanine => UDPMurNAc(oyl-L-Ala-D-gamma-Glu-L-Lys-D-Ala-D-Ala). ATP + UDP-N-acetylmuramoyl-L-alanyl-gamma-D-glutamyl-L-lysine + D-Alanyl-D-alanine <=> ADP + Orthophosphate + UDPMurNAc(oyl-L-Ala-D-gamma-Glu-L-Lys-D-Ala-D-Ala) (R04573, EC 6.3.2.10). Catalysed by UDP-N-acetylmuramoyl-tripeptide--D-alanyl-D-alanine ligase: murF (GJT87_00715).
- UDPMurNAc(oyl-L-Ala-D-gamma-Glu-L-Lys-D-Ala-D-Ala) + di-trans,poly-cis-Undecaprenyl phosphate => MurAc(oyl-L-Ala-D-gamma-Glu-L-Lys-D-Ala-D-Ala)-diphospho-undecaprenol. UDPMurNAc(oyl-L-Ala-D-gamma-Glu-L-Lys-D-Ala-D-Ala) + di-trans,poly-cis-Undecaprenyl phosphate <=> UMP + MurAc(oyl-L-Ala-D-gamma-Glu-L-Lys-D-Ala-D-Ala)-diphospho-undecaprenol (R05629, EC 2.7.8.13). Catalysed by phospho-N-acetylmuramoyl-pentapeptide-transferase: mraY (GJT87_00720).
- MurAc(oyl-L-Ala-D-gamma-Glu-L-Lys-D-Ala-D-Ala)-diphospho-undecaprenol => Undecaprenyl-diphospho-N-acetylmuramoyl-(N-acetylglucosamine)-L-alanyl-gamma-D-glutamyl-L-lysyl-D-alanyl-D-alanine. MurAc(oyl-L-Ala-D-gamma-Glu-L-Lys-D-Ala-D-Ala)-diphospho-undecaprenol + UDP-N-acetyl-alpha-D-glucosamine <=> Undecaprenyl-diphospho-N-acetylmuramoyl-(N-acetylglucosamine)-L-alanyl-gamma-D-glutamyl-L-lysyl-D-alanyl-D-alanine + UDP (R05662, EC 2.4.1.227). Catalysed by UDP-N-acetylglucosamine--N-acetylmuramyl-(pentapeptide) pyrophosphoryl-undecaprenol N-acetylglucosamine transferase: murG (GJT87_00730).
- UDP-N-acetylmuramoyl-L-alanyl-D-glutamate => UDP-N-acetylmuramoyl-L-alanyl-gamma-D-glutamyl-meso-2,6-diaminopimelate. ATP + UDP-N-acetylmuramoyl-L-alanyl-D-glutamate + meso-2,6-Diaminoheptanedioate <=> ADP + Orthophosphate + UDP-N-acetylmuramoyl-L-alanyl-gamma-D-glutamyl-meso-2,6-diaminopimelate (R02788, EC 6.3.2.13). Catalysed by UDP-N-acetylmuramoyl-L-alanyl-D-glutamate--2,6-diaminopimelate ligase: GJT87_00710.
- UDP-N-acetylmuramoyl-L-alanyl-gamma-D-glutamyl-meso-2,6-diaminopimelate + D-Alanyl-D-alanine => UDP-N-acetylmuramoyl-L-alanyl-D-glutamyl-6-carboxy-L-lysyl-D-alanyl-D-alanine. ATP + UDP-N-acetylmuramoyl-L-alanyl-gamma-D-glutamyl-meso-2,6-diaminopimelate + D-Alanyl-D-alanine <=> ADP + Orthophosphate + UDP-N-acetylmuramoyl-L-alanyl-D-glutamyl-6-carboxy-L-lysyl-D-alanyl-D-alanine (R04617, EC 6.3.2.10). Catalysed by UDP-N-acetylmuramoyl-tripeptide--D-alanyl-D-alanine ligase: murF.
- UDP-N-acetylmuramoyl-L-alanyl-D-glutamyl-6-carboxy-L-lysyl-D-alanyl-D-alanine + di-trans,poly-cis-Undecaprenyl phosphate => Undecaprenyl-diphospho-N-acetylmuramoyl-L-alanyl-D-glutamyl-meso-2,6-diaminopimeloyl-D-alanyl-D-alanine. UDP-N-acetylmuramoyl-L-alanyl-D-glutamyl-6-carboxy-L-lysyl-D-alanyl-D-alanine + di-trans,poly-cis-Undecaprenyl phosphate <=> UMP + Undecaprenyl-diphospho-N-acetylmuramoyl-L-alanyl-D-glutamyl-meso-2,6-diaminopimeloyl-D-alanyl-D-alanine (R05630, EC 2.7.8.13). Catalysed by phospho-N-acetylmuramoyl-pentapeptide-transferase: mraY.
- Undecaprenyl-diphospho-N-acetylmuramoyl-L-alanyl-D-glutamyl-meso-2,6-diaminopimeloyl-D-alanyl-D-alanine => Undecaprenyl-diphospho-N-acetylmuramoyl-(N-acetylglucosamine)-L-alanyl-D-glutamyl-meso-2,6-diaminopimeloyl-D-alanyl-D-alanine. Undecaprenyl-diphospho-N-acetylmuramoyl-L-alanyl-D-glutamyl-meso-2,6-diaminopimeloyl-D-alanyl-D-alanine + UDP-N-acetyl-alpha-D-glucosamine <=> Undecaprenyl-diphospho-N-acetylmuramoyl-(N-acetylglucosamine)-L-alanyl-D-glutamyl-meso-2,6-diaminopimeloyl-D-alanyl-D-alanine + UDP (R05032, EC 2.4.1.227). Catalysed by UDP-N-acetylglucosamine--N-acetylmuramyl-(pentapeptide) pyrophosphoryl-undecaprenol N-acetylglucosamine transferase: murG.
- UDP-N-acetyl-3-(1-carboxyvinyl)-D-glucosamine => UDP-N-acetylmuramate. UDP-N-acetylmuramate + NADP+ <=> UDP-N-acetyl-3-(1-carboxyvinyl)-D-glucosamine + NADPH + H+ (R03192, EC 1.3.1.98). Catalysed by UDP-N-acetylmuramate dehydrogenase: murB.
- D-Alanine <=> D-Alanyl-D-alanine. ATP + 2 D-Alanine <=> ADP + Orthophosphate + D-Alanyl-D-alanine (R01150, EC 6.3.2.4). Catalysed by D-alanine-D-alanine ligase: GJT87_00740.
- trans,trans-Farnesyl diphosphate => di-trans,poly-cis-Undecaprenyl diphosphate. trans,trans-Farnesyl diphosphate + 8 Isopentenyl diphosphate <=> di-trans,poly-cis-Undecaprenyl diphosphate + 8 Diphosphate (R06447, EC 2.5.1.31). Catalysed by undecaprenyl diphosphate synthase: uppS (GJT87_01145).
- di-trans,poly-cis-Undecaprenyl diphosphate => di-trans,poly-cis-Undecaprenyl phosphate. di-trans,poly-cis-Undecaprenyl diphosphate + H2O <=> di-trans,poly-cis-Undecaprenyl phosphate + Orthophosphate (R05627, EC 3.6.1.27). Catalysed by undecaprenyl-diphosphatase: GJT87_01200.

[Other genes on the map]
- mrdA (GJT87_01490): penicillin-binding protein 2 [K05515; EC 3.4.16.4]
- rodA (GJT87_01485): peptidoglycan glycosyltransferase [K05837; EC 2.4.99.28]
- GJT87_00345: hypothetical protein [K07258; EC 3.4.16.4]

Name of this pathway: Peptidoglycan biosynthesis - Enterobacteriaceae endosymbiont of Macroplea mutica
KEGG pathway eem00550
Class: Metabolism > Glycan biosynthesis and metabolism
